GCF_964063755.1_Latilactobacillus_sakei_CIRM-BIA1912_protein_gapfilled_noO2_appliedMedium (Shinzen31/content): Pentose phosphate pathway
Organism: an organism or community that the file does not name
13 reactions and 12 genes.
The model file names no subsystems; reactions are grouped by the subsystem or pathway that their identifiers have in BiGG, VMH, KEGG or MetaCyc, so a group may be only a fragment of its pathway.

1. 2-Deoxy-D-ribose 1-phosphate 1,5-phosphomutase (rxn01986_c0), EC 5.4.2.7
   deoxyribose-1-phosphate <-> deoxyribose-5-phosphate  (cytosol)
   Genes: WP_011374502.1

2. 2-deoxy-D-ribose-5-phosphate acetaldehyde-lyase (D-glyceraldehyde-3-phosphate-forming) (rxn00784_c0), EC 4.1.2.4
   deoxyribose-5-phosphate <-> Acetaldehyde + Glyceraldehyde3-phosphate  (cytosol)
   Genes: WP_011374501.1

3. Deoxyribokinase (rxn01987_c0), EC 2.7.1.15
   ADP + H+ + deoxyribose-5-phosphate <-> Thyminose + ATP  (cytosol)
   Genes: WP_016264472.1

4. ATP:2-dehydro-3-deoxy-D-gluconate 6-phosphotransferase (rxn01123_c0), EC 2.7.1.178, 2.7.1.45
   2-keto-3-deoxygluconate + ATP -> 2-Keto-3-deoxy-6-phosphogluconate + ADP + H+  (cytosol)
   Genes: WP_056947351.1

5. ATP:D-Gluconate 6-phosphotransferase (rxn01275_c0), EC 2.7.1.12
   ATP + GLCN -> ADP + H+ + 6-Phospho-D-gluconate  (cytosol)
   Genes: WP_025016194.1

6. 6-Phospho-D-gluconate:NADP+ 2-oxidoreductase (decarboxylating) (rxn01115_c0), EC 1.1.1.351, 1.1.1.44
   NADP + 6-Phospho-D-gluconate -> NADPH + CO2 + D-Ribulose5-phosphate  (cytosol)
   Genes: WP_076631982.1 or WP_011375079.1

7. D-Ribulose-5-phosphate 3-epimerase (rxn01116_c0), EC 5.1.3.1
   D-Ribulose5-phosphate <-> D-Xylulose5-phosphate  (cytosol)
   Genes: WP_011374403.1

8. D-Xylulose 5-phosphate D-glyceraldehyde-3-phosphate-lyase (adding phosphate; acetyl-phosphate-forming) (rxn01187_c0), EC 4.1.2.22, 4.1.2.9
   Phosphate + D-Xylulose5-phosphate -> H2O + Glyceraldehyde3-phosphate + Acetylphosphate  (cytosol)
   Genes: WP_011373999.1

9. D-ribose-5-phosphate aldose-ketose-isomerase (rxn00777_c0), EC 5.3.1.6
   ribose-5-phosphate <-> D-Ribulose5-phosphate  (cytosol)
   Genes: WP_011375375.1

10. ATP:D-ribose 5-phosphotransferase (rxn00772_c0), EC 2.7.1.15
   ATP + D-Ribose -> ADP + H+ + ribose-5-phosphate  (cytosol)
   Genes: WP_016264472.1

11. ATP:D-ribose-5-phosphate diphosphotransferase (rxn00770_c0), EC 2.7.6.1
   ATP + ribose-5-phosphate <-> AMP + H+ + PRPP  (cytosol)
   Genes: WP_011375338.1

12. D-Ribose 1,5-phosphomutase (rxn00778_c0), EC 5.4.2.2, 5.4.2.7
   Ribose 1-phosphate <-> ribose-5-phosphate  (cytosol)
   Genes: WP_011374502.1

13. 6-Phospho-D-glucono-1,5-lactone lactonohydrolase (rxn01476_c0), EC 3.1.1.31
   H2O + 6-phospho-D-glucono-1-5-lactone -> H+ + 6-Phospho-D-gluconate  (cytosol)
   Genes: WP_056948871.1

Genes: WP_011374502.1, WP_011374403.1, WP_011374501.1, WP_056947351.1, WP_025016194.1, WP_076631982.1, WP_011375079.1, WP_011375338.1, WP_016264472.1, WP_011373999.1, WP_011375375.1, WP_056948871.1